ROS detoxification in Staphylococcus aureus M0367
Subsystem of AGORA2 Staphylococcus aureus M0367, a genome-scale metabolic model of Staphylococcus aureus M0367, version 2.01. It holds 3 reactions and 8 genes.

- 2 H+ + 2 superoxide → Hydrogen peroxide + O2 in the cytosol. Superoxide Dismutase (EC 1.15.1.1), encoded by (UI1_RS08865 or UI1_RS16035) or (UI1_RS16035 or UI1_RS08865).
- Hydrogen peroxide + Reduced thioredoxin → 2 H2O + Oxidized thioredoxin in the cytosol. hydrogen peroxide reductase (thioredoxin) (EC 1.11.1.7), encoded by UI1_RS04555 or UI1_RS13695 or UI1_RS07420 or UI1_RS12150 or UI1_RS12120.
- 2 Hydrogen peroxide → 2 H2O + O2 in the cytosol. Hydrogen-Peroxide:Hydrogen-Peroxide Oxidoreductase Ec:1.11.1.6, encoded by UI1_RS14650.